Purine metabolism in an organism or community that the file does not name
Subsystem of SRR9205555.asm1 (Gibbons-Lab/2021_microbiome_course_data), a genome-scale metabolic model of an organism or community that the file does not name. It holds 11 reactions and 7 genes.
The model file names no subsystems; reactions are grouped by the subsystem or pathway that their identifiers have in BiGG, VMH, KEGG or MetaCyc, so a group may be only a fragment of its pathway.

1. DGTP:pyruvate 2-O-phosphotransferase, cytosol, EC 2.7.1.40
   DGDP + H+ + Phosphoenolpyruvate → DGTP + Pyruvate  (cytosol)
   Genes: k141_494_317

2. ANTDR
   ATP + Reduced FMN → DATP + FMN C17H19N4O9P + H2O  (cytosol)
   Genes: k141_93_28

3. AP3S
   ADP + ATP + 4 H+ → P1,P3-Bis(5-adenosyl) triphosphate + Diphosphate  (cytosol)
   Genes: k141_419_128

4. TPHAP
   H2O + P1,P3-Bis(5-adenosyl) triphosphate → ADP + AMP + 5 H+  (cytosol)

5. ATAH_1
   Allantoate + H2O ⇌ (-)-Ureidoglycolate + Urea  (cytosol)

6. Deoxyguanosine kinase, EC 2.7.1.113, 2.7.1.145, 2.7.1.74
   ATP + Deoxyguanosine → ADP + DGMP + H+  (cytosol)
   Genes: k141_93_12

7. GDPDPKE
   ATP + GTP + 6 H+ → AMP + PppGpp  (cytosol)
   Genes: k141_77_103

8. PPGPPDPE
   H2O + PppGpp → GTP + 7 H+ + Diphosphate  (cytosol)
   Genes: k141_77_103

9. Nucleoside diphosphate kinase  ATPIDP, EC 2.7.4.6
   ATP + IDP ⇌ ADP + ITP  (cytosol)
   Genes: k141_410_58 or k141_77_9

10. RNTR2_2
   Reduced FMN + GTP → DGTP + FMN C17H19N4O9P + H2O  (cytosol)
   Genes: k141_93_28

11. DATP:pyruvate O2-phosphotransferase Purine metabolism EC:2.7.1.40
   DADP + H+ + Phosphoenolpyruvate → DATP + Pyruvate  (cytosol)
   Genes: k141_494_317

Genes: k141_494_317, k141_93_28, k141_419_128, k141_93_12, k141_77_103, k141_410_58, k141_77_9